AGORA2 Escherichia coli ETEC H10407: Cell wall biosynthesis
Organism: Escherichia coli ETEC H10407
39 reactions and 36 genes.

- CMP + 2 H+ + Plasmenylethanolamine <=> 1-Alkenyl-2-acylglycerol + CDP-ethanolamine(1-) in the cytosol. R07384, encoded by ETEC_RS00455 or WP_000964131.1.
- Ethanolamine => Acetaldehyde + Ammonium in the cytosol. Ethanolamine ammonia-lyase (EC 4.3.1.7), encoded by (ETEC_RS13895 or WP_000769961.1) or ETEC_RS13890 or (WP_000423742.1 or ETEC_RS06880).
- Ethanolamine + phosphate => (2-Aminoethyl)phosphonate + Hydrogen peroxide in the cytosol. Ethanolamine phosphorylase (EC 4.99.1.-), encoded by ETEC_RS19670.
- Acetyl-CoA + D-Glucosamine 1-phosphate => N-Acetyl-D-glucosamine 1-phosphate + CoA + H+ in the cytosol. glucosamine-1-phosphate N-acetyltransferase (EC 2.3.1.157), encoded by 316401.4.4563_5_4.peg.
- ATP + Ammonium + Undecaprenyl-diphospho-N-acetylmuramoyl-(N-acetylglucosamine)-L-alanyl-D-glutamyl-L-lysyl-D-alanyl-D-alanine => ADP + H+ + phosphate + Undecaprenyl-diphospho-N-acetylmuramoyl-(N-acetylglucosamine)-L-alanyl-D-glutaminyl-L-lysyl-D-alanyl-D-alanine in the cytosol. glutamine synthetase (uaaAgld) (EC 6.3.1.2), encoded by ETEC_RS22490.
- 3-hydroxyadipyl-CoA + NAD+ => 2 H+ + NADH + 3-Oxoadipyl-CoA in the cytosol. 3-hydroxybutyryl-CoA dehydrogenase (EC 1.1.1.157), no gene assigned.
- Glycerol 3-phosphate + fa6coa,Iso-C16:0 CoA Isohexadecanoyl-CoA <=> 1-hexadecanoyl-sn-glycerol 3-phosphate + CoA in the cytosol. Hexadecanoyl(palmitoyl)-glycerol-3-phosphate O-acyltransferase, encoded by (ETEC_RS23400 or WP_001272796.1) or (ETEC_RS18120 and ETEC_RS06315).
- D-Glucosamine 1-phosphate <=> D-Glucosamine 6-phosphate in the cytosol. phosphoglucosamine mutase (EC 5.4.2.10), encoded by 316401.4.3910_3.peg.
- Glycerol 3-phosphate + Stearoyl-CoA (n-C18:0CoA) => 1-octadecanoyl-sn-glycerol 3-phosphate + CoA in the cytosol. Stearoyl-glycerol-3-phosphate O-acyltransferase, encoded by (WP_001272796.1 or ETEC_RS23400) or (ETEC_RS06315 and ETEC_RS18120).
- Glycerol 3-phosphate + Tetradecanoyl-CoA (n-C14:0CoA) <=> 1-tetradecanoyl-sn-glycerol 3-phosphate + CoA in the cytosol. Tetradecanoyl-CoA(myristoyl)-glycerol-3-phosphate O-acyltransferase, encoded by (ETEC_RS23400 or WP_001272796.1) or (ETEC_RS18120 and ETEC_RS06315).
- dTDP-4-dehydro-6-deoxy-alpha-D-glucose(2-) + L-glutamate => 2-Oxoglutarate + dTDP-4-amino-4,6-dideoxy-D-galactose in the cytosol. dTDP-4-amino-4,6-dideoxy-D-glucose transaminase (EC 2.6.1.59), encoded by ETEC_RS22095.
- Acetyl-CoA + dTDP-4-amino-4,6-dideoxy-D-galactose => CoA + dTDP-4-acetamido-4,6-dideoxy-D-galactose + H+ in the cytosol. dTDP-4-amino-4,6-dideoxy-D-glucose acetyltransferase (EC 2.3.1.210), encoded by ETEC_RS22090.
- dTDP-4-dehydro-6-deoxy-alpha-D-glucose(2-) => dTDP-4-dehydro-6-deoxy-L-mannose(2-) in the cytosol. DTDP-4-Dehydrorhamnose 3, 5-Epimerase (EC 5.1.3.13), no gene assigned.
- Myristoyllipoteichoic acid (n=24), linked, unsubstituted + 24 UDP-N-acetyl-alpha-D-glucosamine(2-) <=> 24 H+ + Myristoyllipoteichoic acid (n=24), linked, N-acetyl-D-glucosamine + 24 UDP in the cytosol. myristoyl-lipoteichoic acid synthesis (n=24), linked, N-acetylglucosamine substituted (EC 2.7.8.-), encoded by ETEC_RS22060.
- Palmitoyllipoteichoic acid (n=24), linked, unsubstituted + 24 UDP-N-acetyl-alpha-D-glucosamine(2-) <=> 24 H+ + Palmitoyllipoteichoic acid (n=24), linked, N-acetyl-D-glucosamine + 24 UDP in the cytosol. palmitoyl-lipoteichoic acid synthesis (n=24), linked, N-acetylglucosamine substituted (EC 2.7.8.-), encoded by ETEC_RS22060.
- Stearoyllipoteichoic acid (n=24), linked, unsubstituted + 24 UDP-N-acetyl-alpha-D-glucosamine(2-) <=> 24 H+ + Stearoyllipoteichoic acid (n=24), linked, N-acetyl-D-glucosamine + 24 UDP in the cytosol. stearoyl-lipoteichoic acid synthesis (n=24), linked, N-acetylglucosamine substituted (EC 2.7.8.-), encoded by ETEC_RS22060.
- Anteisopentadecanoyllipoteichoic acid (n=24), linked, unsubstituted + 24 UDP-N-acetyl-alpha-D-glucosamine(2-) <=> Anteisopentadecanoyllipoteichoic acid (n=24), linked, N-acetyl-D-glucosamine + 24 H+ + 24 UDP in the cytosol. anteisopentadecanoyl-lipoteichoic acid synthesis (n=24), linked, N-acetylglucosamine substituted (EC 2.7.8.-), encoded by ETEC_RS22060.
- Anteisoheptadecanoyllipoteichoic acid (n=24), linked, unsubstituted + 24 UDP-N-acetyl-alpha-D-glucosamine(2-) <=> Anteisoheptadecanoyllipoteichoic acid (n=24), linked, N-acetyl-D-glucosamine + 24 H+ + 24 UDP in the cytosol. anteisoheptadecanoyl-lipoteichoic acid synthesis (n=24), linked, N-acetylglucosamine substituted (EC 2.7.8.-), encoded by ETEC_RS22060.
- Isotetradecanoyllipoteichoic acid (n=24), linked, unsubstituted + 24 UDP-N-acetyl-alpha-D-glucosamine(2-) <=> 24 H+ + Isotetradecanoyllipoteichoic acid (n=24), linked, N-acetyl-D-glucosamine + 24 UDP in the cytosol. isotetradecanoyl-lipoteichoic acid synthesis (n=24), linked, N-acetylglucosamine substituted (EC 2.7.8.-), encoded by ETEC_RS22060.
- Isopentadecanoyllipoteichoic acid (n=24), linked, unsubstituted + 24 UDP-N-acetyl-alpha-D-glucosamine(2-) <=> 24 H+ + Isopentadecanoyllipoteichoic acid (n=24), linked, N-acetyl-D-glucosamine + 24 UDP in the cytosol. isopentadecanoyl-lipoteichoic acid synthesis (n=24), linked, N-acetylglucosamine substituted (EC 2.7.8.-), encoded by ETEC_RS22060.
- Isohexadecanoyllipoteichoic acid (n=24), linked, unsubstituted + 24 UDP-N-acetyl-alpha-D-glucosamine(2-) <=> 24 H+ + Isohexadecanoyllipoteichoic acid (n=24), linked, N-acetyl-D-glucosamine + 24 UDP in the cytosol. isohexadecanoyl-lipoteichoic acid synthesis (n=24), linked, N-acetylglucosamine substituted (EC 2.7.8.-), encoded by ETEC_RS22060.
- Isoheptadecanoyllipoteichoic acid (n=24), linked, unsubstituted + 24 UDP-N-acetyl-alpha-D-glucosamine(2-) <=> 24 H+ + Isoheptadecanoyllipoteichoic acid (n=24), linked, N-acetyl-D-glucosamine + 24 UDP in the cytosol. isoheptadecanoyl-lipoteichoic acid synthesis (n=24), linked, N-acetylglucosamine substituted (EC 2.7.8.-), encoded by ETEC_RS22060.
- H+ + NADPH + UDP-N-acetyl-3-O-(1-carboxyvinyl)-D-glucosamine => NADP+ + UDP-N-acetylmuramate in the cytosol. UDP-N-acetylenolpyruvoylglucosamine reductase (EC 1.1.1.158), encoded by WP_001016699.1 or ETEC_RS23035.
- L-alanine + ATP + UDP-N-acetylmuramate => ADP + H+ + phosphate + UDP-N-acetylmuramoyl-L-alanine in the cytosol. UDP-N-acetylmuramoyl-L-alanine synthetase (EC 6.3.2.8), encoded by ETEC_RS00475 or (WP_000919231.1 or WP_000044843.1).
- ATP + D-Glutamate + UDP-N-acetylmuramoyl-L-alanine => ADP + H+ + phosphate + UDP-N-acetylmuramoyl-L-alanyl-D-glutamate in the cytosol. UDP-N-acetylmuramoyl-L-alanyl-D-glutamate synthetase (EC 6.3.2.9), encoded by ETEC_RS00460.
- ATP + L-lysine + UDP-N-acetylmuramoyl-L-alanyl-D-glutamate <=> ADP + H+ + phosphate + UDP-N-acetylmuramoyl-L-alanyl-alpha-D-glutamyl-L-lysine in the cytosol. UDP-N-acetylmuramoyl-L-alanyl-D-glutamate:L-lysine ligase, encoded by ETEC_RS16865 or WP_000192748.1.
- meso-2,6-Diaminoheptanedioate + ATP + UDP-N-acetylmuramoyl-L-alanyl-D-glutamate => ADP + H+ + phosphate + UDP-N-acetylmuramoyl-L-alanyl-D-gamma-glutamyl-meso-2,6-diaminopimelate in the cytosol. UDP-N-acetylmuramoyl-L-alanyl-D-glutamyl-meso-2,6-diaminopimelate synthetase (EC 6.3.2.13), encoded by ETEC_RS00445.
- D-Alanyl-D-alanine + ATP + UDP-N-acetylmuramoyl-L-alanyl-D-gamma-glutamyl-meso-2,6-diaminopimelate => ADP + H+ + phosphate + UDP-N-acetylmuramoyl-L-alanyl-D-glutamyl-meso-2,6-diaminopimeloyl-D-alanyl-D-alanine in the cytosol. UDP-N-acetylmuramoyl-L-alanyl-D-glutamyl-meso-2,6-diaminopimeloyl-D-alanyl-D-alanine synthetase (EC 6.3.2.15), no gene assigned.
- Undecaprenyl phosphate + UDP-N-acetylmuramoyl-L-alanyl-D-glutamyl-meso-2,6-diaminopimeloyl-D-alanyl-D-alanine => Undecaprenyl-diphospho-N-acetylmuramoyl-L-alanyl-D-glutamyl-meso-2,6-diaminopimeloyl-D-alanyl-D-alanine + UMP in the cytosol. phospho-N-acetylmuramoyl-pentapeptide-transferase (meso-2,6-diaminopimelate) (EC 2.7.8.13), encoded by WP_000964131.1 or ETEC_RS00455.
- UDP-N-acetyl-alpha-D-glucosamine(2-) + Undecaprenyl-diphospho-N-acetylmuramoyl-L-alanyl-D-glutamyl-meso-2,6-diaminopimeloyl-D-alanyl-D-alanine => H+ + Undecaprenyl-diphospho-N-acetylmuramoyl-(N-acetylglucosamine)-L-ala-D-glu-meso-2,6-diaminopimeloyl-D-ala-D-ala + UDP in the cytosol. UDP-N-acetylglucosamine-N-acetylmuramyl-(pentapeptide)pyrophosphoryl-undecaprenol N-acetylglucosamine transferase (EC 2.4.1.227), encoded by ETEC_RS00470 or WP_000016574.1.
- ATP + Ammonium + Undecaprenyl-diphospho-N-acetylmuramoyl-(N-acetylglucosamine)-L-ala-D-glu-meso-2,6-diaminopimeloyl-D-ala-D-ala => ADP + H+ + phosphate + Undecaprenyl-diphospho-N-acetylmuramoyl-(N-acetylglucosamine)-L-alanyl-D-glutaminyl-meso-2,6-diaminopimeloyl-D-alanyl-D-alanine in the cytosol. glutamine synthetase (uaagmda) (EC 6.3.1.2), encoded by ETEC_RS22490.
- Peptidoglycan polymer (n-1 subunits) + H+ + Undecaprenyl-diphospho-N-acetylmuramoyl-(N-acetylglucosamine)-L-ala-D-glu-meso-2,6-diaminopimeloyl-D-ala-D-ala => Peptidoglycan polymer (n subunits) + CO2 + Undecaprenyl diphosphate in the cytosol. Peptidoglycan subunit synthesis, encoded by ETEC_RS19805 or ETEC_RS00770.
- H2O + Undecaprenyl diphosphate => H+ + phosphate + Undecaprenyl phosphate in the cytosol. undecaprenyl-diphosphatase (EC 3.6.1.27), encoded by WP_001281927.1 or ETEC_RS18110 or WP_001295291.1.
- UDP-N-acetyl-alpha-D-glucosamine(2-) + Undecaprenyl phosphate => UMP + Undecaprenyl diphospho N-acetyl-glucosamine in the cytosol. UDP-N-acetylglucosamine:undecaprenylphosphate N-acetylglucosamine -1-phosphate transferase (EC 2.7.8.33), encoded by ETEC_RS22060.
- UDP-N-acetylmuramoyl-L-alanyl-gamma-D-glutamyl-L-lysyl-D-alanyl-D-alanine + Undecaprenyl phosphate => Undecaprenyl-diphospho-N-acetylmuramoyl-L-alanyl-gamma-D-glutamyl-L-lysyl-D-alanyl-D-alanine + UMP in the cytosol. phospho-N-acetylmuramoyl-pentapeptide-transferase (gamma-glutamate) (EC 2.7.8.13), encoded by WP_000964131.1 or ETEC_RS00455.
- Undecaprenyl-diphospho-N-acetylmuramoyl-L-alanyl-gamma-D-glutamyl-L-lysyl-D-alanyl-D-alanine + UDP-N-acetyl-alpha-D-glucosamine(2-) => H+ + Undecaprenyl-diphospho-N-acetylmuramoyl-(N-acetylglucosamine)-L-alanyl-gamma-D-glutamyl-L-lysyl-D-alanyl-D-alanine + UDP in the cytosol. UDP-N-acetylglucosamine-N-acetylmuramyl-(pentapeptide)pyrophosphoryl-undecaprenol N-acetylglucosamine transferase (EC 2.4.1.227), encoded by WP_000016574.1 or ETEC_RS00470.
- ATP + Ammonium + Undecaprenyl-diphospho-N-acetylmuramoyl-(N-acetylglucosamine)-L-alanyl-gamma-D-glutamyl-L-lysyl-D-alanyl-D-alanine => ADP + H+ + phosphate + Undecaprenyl-diphospho-N-acetylmuramoyl-(N-acetylglucosamine)-L-alanyl-D-isoglutaminyl-L-lysyl-D-alanyl-D-alanine in the cytosol. glutamine synthetase (uaaGgla) (EC 6.3.1.2), encoded by ETEC_RS22490.
- Farnesyl diphosphate + 8 Isopentenyl diphosphate => 8 Diphosphate + Undecaprenyl diphosphate in the cytosol. Undecaprenyl diphosphate synthase (EC 2.5.1.31), encoded by ETEC_RS00890.
- 2-Octaprenyl-6-methoxy-1,4-benzoquinone + S-Adenosyl-L-methionine => 2-Octaprenyl-3-methyl-6-methoxy-1,4-benzoquinone + S-Adenosyl-L-homocysteine + H+ in the cytosol. URFGTT (EC 2.1.1.-), encoded by 316401.4.4662_13.peg.